One subsystem of ELEG2014-04.16 (LewisLabUCSD/celegans_reconciliation), a genome-scale metabolic model of an organism or community that the file does not name: 5 reactions and 3 genes.

1. Phosphoribosylamine--glycine ligase, EC 6.3.4.13
   5-phospho-beta-D-ribosyl-amine + ATP + glycine => 2 H+ + ADP + phosphate + 5-phospho-ribosyl-glycineamide  (cytosol)
   Genes: F38B6.4

2. Phosphoribosylglycinamide formyltransferase, EC 2.1.2.2
   10-formyl-tetrahydrofolate + 5-phospho-ribosyl-glycineamide <=> H+ + tetrahydrofolate + 5-phosphoribosyl-N-formylglycineamide  (cytosol)
   Genes: F38B6.4

3. phosphoribosylformylglycinamidine synthetase, EC 6.3.5.3
   ATP + 5-phosphoribosyl-N-formylglycineamide + L-glutamine + H2O => 2 H+ + L-glutamate + ADP + phosphate + 5-phosphoribosyl-N-formylglycineamidine  (cytosol)
   Genes: F10F2.2

4. phosphoribosylformylglycinamidine cyclo-ligase, EC 6.3.3.1
   ATP + 5-phosphoribosyl-N-formylglycineamidine => 2 H+ + ADP + phosphate + 5-aminoimidazole ribonucleotide  (cytosol)
   Genes: F38B6.4

5. Amidophosphoribosyltransferase, EC 2.4.2.14
   5-phospho-beta-D-ribosyl-amine + diphosphate + L-glutamate <=> 5-phosphoribosyl 1-pyrophosphate + L-glutamine + H2O  (cytosol)
   Genes: T04A8.5

Genes: T04A8.5, F10F2.2, F38B6.4

Subsystem: purine metabolism, 5-aminoimidazole ribonucleotide biosynthesis